A KEGG organism pathway
Organism: Corynebacterium efficiens (Prokaryotes > Bacteria > Actinomycetota > Corynebacterium) (part 5 of 6)
The steps and any description are KEGG's general ones. This genome's genes are matched to them by orthology.

## Further reactions
2-Chloro-3-oxoadipate <=> 2,5-Dichloro-4-oxohex-2-enedioate. 2,5-Dichloro-4-oxohex-2-enedioate + 2 NADH + 2 H+ <=> 2-Chloro-3-oxoadipate + Hydrochloric acid + 2 NAD+ (R06848, EC 1.3.1.32). Catalysed by maleylacetate reductase: CE2892.
Fumarate <=> L-Aspartate. L-Aspartate <=> Fumarate + Ammonia (R00490, EC 4.3.1.1). Catalysed by aspartate ammonia-lyase: aspA (CE1633).
L-Glutamate <=> L-Glutamine. L-Glutamine + H2O <=> L-Glutamate + Ammonia (R00256, EC 3.5.1.2, 6.3.5.5). Catalysed by glutaminase: CE2375; carbamoyl-phosphate synthase large subunit: CE1729; carbamoyl-phosphate synthase small subunit: CE1730; phosphoribosylformylglycinamidine synthase subunit PurQ / glutaminase: purQ.
L-Glutamate <=> D-Glutamate (R00260, EC 5.1.1.3). Catalysed by glutamate racemase: murI (CE2403).
2-Oxoglutarate <=> L-Glutamate. 2 L-Glutamate + NADP+ <=> L-Glutamine + 2-Oxoglutarate + NADPH + H+ (R00114, EC 1.4.1.13). Catalysed by glutamate synthase (NADPH) large chain: gltB; glutamate synthase (NADPH) small chain: gltD.
L-Glutamate <=> (S)-1-Pyrroline-5-carboxylate. (S)-1-Pyrroline-5-carboxylate + NAD+ + 2 H2O <=> L-Glutamate + NADH + H+ (R00707, EC 1.2.1.88). Catalysed by RHH-type transcriptional regulator, proline utilization regulon repressor / proline dehydrogenase / delta 1-pyrroline-5-carboxylate dehydrogenase: CE0101.
2-Oxoglutarate <=> L-Glutamate. L-Glutamate + NAD+ + H2O <=> 2-Oxoglutarate + Ammonia + NADH + H+ (R00243, EC 1.4.1.3). Catalysed by glutamate dehydrogenase (NAD(P)+): CE1577.
L-erythro-4-Hydroxyglutamate <=> L-1-Pyrroline-3-hydroxy-5-carboxylate. L-1-Pyrroline-3-hydroxy-5-carboxylate + NAD+ + 2 H2O <=> L-erythro-4-Hydroxyglutamate + NADH + H+ (R04444, EC 1.2.1.88). Catalysed by RHH-type transcriptional regulator, proline utilization regulon repressor / proline dehydrogenase / delta 1-pyrroline-5-carboxylate dehydrogenase: CE0101.
L-erythro-4-Hydroxyglutamate <=> L-1-Pyrroline-3-hydroxy-5-carboxylate. L-1-Pyrroline-3-hydroxy-5-carboxylate + NADP+ + 2 H2O <=> L-erythro-4-Hydroxyglutamate + NADPH + H+ (R04445, EC 1.2.1.88). Catalysed by RHH-type transcriptional regulator, proline utilization regulon repressor / proline dehydrogenase / delta 1-pyrroline-5-carboxylate dehydrogenase: CE0101.
L-erythro-4-Hydroxyglutamate <=> L-4-Hydroxyglutamate semialdehyde. L-erythro-4-Hydroxyglutamate + NADH + H+ <=> L-4-Hydroxyglutamate semialdehyde + NAD+ + H2O (R05051, EC 1.2.1.88). Catalysed by RHH-type transcriptional regulator, proline utilization regulon repressor / proline dehydrogenase / delta 1-pyrroline-5-carboxylate dehydrogenase: CE0101.
Pyridoxine <=> Pyridoxine phosphate. ATP + Pyridoxine <=> ADP + Pyridoxine phosphate (R01909, EC 2.7.1.35). Catalysed by pyridoxine kinase: CE0975, CE2917.
Hydroxypyruvate <=> 2-Hydroxy-3-oxopropanoate (R01394, EC 5.3.1.22). Catalysed by hydroxypyruvate isomerase: CE2368.
Pyruvate <=> (S)-Lactate. (S)-Lactate + 2 Ferricytochrome c <=> Pyruvate + 2 Ferrocytochrome c + 2 H+ (R00196, EC 1.1.2.3). Catalysed by L-lactate dehydrogenase (cytochrome): CE2762.
Acetaldehyde <=> Acetate. Acetaldehyde + NAD+ + H2O <=> Acetate + NADH + H+ (R00710, EC 1.2.1.3). Catalysed by aldehyde dehydrogenase (NAD+): CE0079, CE0555.
Acetaldehyde <=> Acetate. Acetaldehyde + NADP+ + H2O <=> Acetate + NADPH + H+ (R00711, EC 1.2.1.-). Catalysed by aldehyde dehydrogenase: CE2625.
Acetyl phosphate <=> Acetate. Acetyl phosphate + H2O <=> Acetate + Orthophosphate (R00317, EC 3.6.1.7). Catalysed by acylphosphatase: CE1973.
Pyruvate <=> Acetyl-CoA. Pyruvate + CoA + NAD+ <=> Acetyl-CoA + CO2 + NADH + H+ (R00209, EC 1.2.1.104). Catalysed by pyruvate dehydrogenase E1 component: CE2143; dihydrolipoyl dehydrogenase: lpd; pyruvate dehydrogenase E2 component (dihydrolipoyllysine-residue acetyltransferase): CE2098.
Pyruvate <=> (S)-Lactate. (S)-Lactate + NAD+ <=> Pyruvate + NADH + H+ (R00703, EC 1.1.1.27). Catalysed by L-lactate dehydrogenase: CE2753.
Pyruvate <=> L-Cysteine. L-Cysteine + H2O <=> Hydrogen sulfide + Pyruvate + Ammonia (R00782, EC 4.4.1.13). Catalysed by cysteine-S-conjugate beta-lyase: metC.
L-Cystine <=> Thiocysteine. L-Cystine + H2O <=> Pyruvate + Ammonia + Thiocysteine (R02408, EC 4.4.1.13). Catalysed by cysteine-S-conjugate beta-lyase: metC.
D-Alanine <=> D-Alanyl-D-alanine. ATP + 2 D-Alanine <=> ADP + Orthophosphate + D-Alanyl-D-alanine (R01150, EC 6.3.2.4). Catalysed by D-alanine-D-alanine ligase: CE1431.
Pyruvate <=> Mercaptopyruvate. Mercaptopyruvate + Thioredoxin <=> Hydrogen sulfide + Pyruvate + Thioredoxin disulfide (R03105, EC 2.8.1.2). Catalysed by thiosulfate/3-mercaptopyruvate sulfurtransferase: CE0720, CE1557, CE2606.
Pyruvate <=> Acetate. Pyruvate + Ubiquinone + H2O <=> Acetate + Ubiquinol + CO2 (R03145, EC 1.2.5.1). Catalysed by pyruvate dehydrogenase (quinone): CE1124.
L-Cysteine + [Enzyme]-cysteine <=> [Enzyme]-S-sulfanylcysteine. [Enzyme]-cysteine + L-Cysteine <=> [Enzyme]-S-sulfanylcysteine + L-Alanine (R07460, EC 2.8.1.7). Catalysed by cysteine desulfurase: CE1114, CE1330.
Taurine <=> Sulfoacetaldehyde. Taurine + 2-Oxoglutarate <=> Sulfoacetaldehyde + L-Glutamate (R01684, EC 2.6.1.55). Catalysed by taurine---2-oxoglutarate transaminase: putative aminotransferase.
Phosphoenolpyruvate <=> Pyruvate. Nucleoside triphosphate + Pyruvate <=> NDP + Phosphoenolpyruvate (R02320, EC 2.7.1.40). Catalysed by pyruvate kinase: pyk, CE2752.
2-Oxoglutarate <=> Succinyl-CoA. 2-Oxoglutarate + CoA + NAD+ <=> Succinyl-CoA + CO2 + NADH + H+ (R08549, EC 1.2.1.105). Catalysed by dihydrolipoyl dehydrogenase: lpd; multifunctional 2-oxoglutarate metabolism enzyme: odhA.
D-Glutamate <=> D-Glutamine. D-Glutamine + H2O <=> D-Glutamate + Ammonia (R01579, EC 3.5.1.2). Catalysed by glutaminase: CE2375; phosphoribosylformylglycinamidine synthase subunit PurQ / glutaminase: purQ.
2-Hydroxy-6-oxoocta-2,4,7-trienoate <=> 3-Vinylcatechol. 3-Vinylcatechol + Oxygen <=> 2-Hydroxy-6-oxoocta-2,4,7-trienoate (R05404, EC 1.13.11.2). Catalysed by catechol 2,3-dioxygenase: CE1988.
(S)-Methylmalonate semialdehyde <=> Methylmalonate. (S)-Methylmalonate semialdehyde + NAD+ + H2O <=> Methylmalonate + NADH + H+ (R03869, EC 1.2.1.3). Catalysed by aldehyde dehydrogenase (NAD+): CE0079, CE0555.
D-Phenylalanine <=> Phenylpyruvate. D-Phenylalanine + H2O + Quinone <=> Phenylpyruvate + Ammonia + Hydroquinone (R01374, EC 1.4.5.1). Catalysed by D-amino-acid dehydrogenase: CE2845.
2,5-Dihydroxybenzoate <=> Maleylpyruvate. 2,5-Dihydroxybenzoate + Oxygen <=> Maleylpyruvate (R02656, EC 1.13.11.4). Catalysed by gentisate 1,2-dioxygenase: CE2860.
Maleylpyruvate <=> 3-Fumarylpyruvate (R03868, EC 5.2.1.4). Catalysed by maleylpyruvate isomerase: CE2858.
3-Fumarylpyruvate <=> Fumarate + Pyruvate. 3-Fumarylpyruvate + H2O <=> Fumarate + Pyruvate (R01085, EC 3.7.1.5). Catalysed by acylpyruvate hydrolase: CE2859.
L-Tyrosine + 3,4-Dihydroxy-L-phenylalanine <=> Dopaquinone. 3,4-Dihydroxy-L-phenylalanine + L-Tyrosine + Oxygen <=> Dopaquinone + 3,4-Dihydroxy-L-phenylalanine + H2O (R02078, EC 1.14.18.1). Catalysed by tyrosinase: CE1756.
Mandelonitrile <=> Prunasin. Prunasin + H2O <=> Mandelonitrile + D-Glucose (R02558, EC 3.2.1.21). Catalysed by beta-glucosidase: CE0329.
Prunasin <=> Amygdalin. Prunasin + D-Glucose <=> Amygdalin + H2O (R02985, EC 3.2.1.21). Catalysed by beta-glucosidase: CE0329.
Quercetin <=> Isoquercitrin. Isoquercitrin + H2O <=> Quercetin + beta-D-Glucose (R13065, EC 3.2.1.21). Catalysed by beta-glucosidase: CE0329.
Itaconate <=> Itaconyl-CoA. ATP + Itaconate + CoA <=> ADP + Orthophosphate + Itaconyl-CoA (R02404, EC 6.2.1.5). Catalysed by succinyl-CoA synthetase alpha subunit: CE2449; succinyl-CoA synthetase beta subunit: CE2451.
D-Fructose 6-phosphate <=> D-Fructose 1,6-bisphosphate. Diphosphate + D-Fructose 6-phosphate <=> Orthophosphate + D-Fructose 1,6-bisphosphate (R00764, EC 2.7.1.90). Catalysed by ATP-dependent phosphofructokinase / diphosphate-dependent phosphofructokinase: CE1348.
GTP <=> Guanosine 3'-diphosphate 5'-triphosphate. ATP + GTP <=> AMP + Guanosine 3'-diphosphate 5'-triphosphate (R00429, EC 2.7.6.5). Catalysed by GTP diphosphokinase / guanosine-3',5'-bis(diphosphate) 3'-diphosphatase: relA (CE1767).
Guanosine 3'-diphosphate 5'-triphosphate <=> Guanosine 3',5'-bis(diphosphate). Guanosine 3'-diphosphate 5'-triphosphate + H2O <=> Guanosine 3',5'-bis(diphosphate) + Orthophosphate (R03409, EC 3.6.1.11, 3.6.1.40). Catalysed by exopolyphosphatase / guanosine-5'-triphosphate,3'-diphosphate pyrophosphatase: CE0428, CE1046.
Guanosine 3',5'-bis(diphosphate) <=> GDP. Guanosine 3',5'-bis(diphosphate) + H2O <=> GDP + Diphosphate (R00336, EC 3.1.7.2). Catalysed by GTP diphosphokinase / guanosine-3',5'-bis(diphosphate) 3'-diphosphatase: relA.
GDP <=> GTP. GTP + Pyruvate <=> GDP + Phosphoenolpyruvate (R00430, EC 2.7.1.40). Catalysed by pyruvate kinase: pyk, CE2752.
GTP <=> 3',5'-Cyclic GMP. GTP <=> 3',5'-Cyclic GMP + Diphosphate (R00434, EC 4.6.1.1). Catalysed by adenylate cyclase: CE0310.
Guanine <=> GMP. GMP + Diphosphate <=> Guanine + 5-Phospho-alpha-D-ribose 1-diphosphate (R01229, EC 2.4.2.8). Catalysed by hypoxanthine phosphoribosyltransferase: CE2543.
Xanthine <=> Xanthosine 5'-phosphate. Xanthosine 5'-phosphate + Diphosphate <=> Xanthine + 5-Phospho-alpha-D-ribose 1-diphosphate (R02142, EC 2.4.2.8). Catalysed by hypoxanthine phosphoribosyltransferase: CE2543.
Xanthosine 5'-phosphate <=> Xanthosine. Xanthosine 5'-phosphate + H2O <=> Xanthosine + Orthophosphate (R02719, EC 3.1.3.5). Catalysed by 5'-nucleotidase: nuc2; 5'-nucleotidase: CE2150.
dGTP <=> dGMP. dGTP + H2O <=> dGMP + Diphosphate (R01855, EC 3.6.1.-). Catalysed by XTP/dITP diphosphohydrolase: CE2400.
dGTP <=> Deoxyguanosine. dGTP + H2O <=> Deoxyguanosine + Triphosphate (R01856, EC 3.1.5.1). Catalysed by dGTPase: CE2173.
Deoxyguanosine <=> dGMP. dGMP + H2O <=> Deoxyguanosine + Orthophosphate (R01968, EC 3.1.3.5). Catalysed by 5'-nucleotidase: nuc2; 5'-nucleotidase: CE2150.
GTP <=> dGTP. GTP + Formate <=> dGTP + CO2 + H2O (R11633, EC 1.1.98.6). Catalysed by ribonucleoside-triphosphate reductase (formate): CE2363.
Dihydrofolate <=> Folate. Dihydrofolate + NAD+ <=> Folate + NADH + H+ (R02235, EC 1.5.1.3). Catalysed by dihydrofolate reductase: CE0918.
Folate <=> Tetrahydrofolate. Tetrahydrofolate + 2 NAD+ <=> Folate + 2 NADH + 2 H+ (R00937, EC 1.5.1.3). Catalysed by dihydrofolate reductase: CE0918.
Tetrahydrofolate <=> 10-Formyltetrahydrofolate. 10-Formyltetrahydrofolate + H2O <=> Formate + Tetrahydrofolate (R00944, EC 3.5.1.10). Catalysed by formyltetrahydrofolate deformylase: CE0400.
Folinic acid <=> 5,10-Methenyltetrahydrofolate. ATP + Folinic acid + H+ <=> ADP + Orthophosphate + 5,10-Methenyltetrahydrofolate (R02301, EC 6.3.3.2). Catalysed by 5-formyltetrahydrofolate cyclo-ligase: CE0955.
Tetrahydrofolate <=> 10-Formyltetrahydrofolate. L-Methionyl-tRNA + 10-Formyltetrahydrofolate <=> Tetrahydrofolate + N-Formylmethionyl-tRNA (R03940, EC 2.1.2.9). Catalysed by methionyl-tRNA formyltransferase: CE1719.
Tetrahydrofolate <=> 5,10-Methenyltetrahydrofolate. 5'-Phosphoribosylglycinamide + 5,10-Methenyltetrahydrofolate + H2O <=> 5'-Phosphoribosyl-N-formylglycinamide + Tetrahydrofolate (R04326, EC 2.1.2.2). Catalysed by phosphoribosylglycinamide formyltransferase 1: purN.
Folate <=> Tetrahydrofolate. Tetrahydrofolate + 2 NADP+ <=> Folate + 2 NADPH + 2 H+ (R00940, EC 1.5.1.3). Catalysed by dihydrofolate reductase: CE0918.
Dihydrofolate <=> Folate. Dihydrofolate + NADP+ <=> Folate + NADPH + H+ (R02236, EC 1.5.1.3). Catalysed by dihydrofolate reductase: CE0918.
L-Methionine <=> Methanethiol. O-Acetyl-L-homoserine + Methanethiol <=> L-Methionine + Acetate (R00651, EC 2.5.1.49). Catalysed by O-acetylhomoserine (thiol)-lyase: metY (CE0679).
Thiosulfate <=> Sulfite. Thiosulfate + Cyanide ion <=> Sulfite + Thiocyanate (R01931, EC 2.8.1.1). Catalysed by thiosulfate/3-mercaptopyruvate sulfurtransferase: CE0720, CE1557, CE2606.
Adenylyl sulfate <=> P1,P4-Bis(5'-adenosyl)tetraphosphate. Adenylyl sulfate + ATP <=> Sulfate + P1,P4-Bis(5'-adenosyl)tetraphosphate (R01618, EC 2.7.7.53). Catalysed by ATP adenylyltransferase: CE0265, CE1784.
AMP <=> Adenine. AMP + H2O <=> Adenine + D-Ribose 5-phosphate (R00182, EC 3.2.2.4). Catalysed by AMP nucleosidase: CE0099.
Adenosine <=> Adenine. Adenosine + Orthophosphate <=> Adenine + alpha-D-Ribose 1-phosphate (R01561, EC 2.4.2.1). Catalysed by purine-nucleoside/S-methyl-5'-thioadenosine phosphorylase / adenosine deaminase: CE2049.
AMP <=> Adenine. AMP + Diphosphate <=> Adenine + 5-Phospho-alpha-D-ribose 1-diphosphate (R00190, EC 2.4.2.7). Catalysed by adenine phosphoribosyltransferase: apt (CE1768).
P1,P4-Bis(5'-adenosyl)tetraphosphate <=> ADP. ADP + ATP <=> Orthophosphate + P1,P4-Bis(5'-adenosyl)tetraphosphate (R00126, EC 2.7.7.53). Catalysed by ATP adenylyltransferase: CE0265, CE1784.
ATP <=> 3',5'-Cyclic AMP. ATP <=> 3',5'-Cyclic AMP + Diphosphate (R00089, EC 4.6.1.1). Catalysed by adenylate cyclase: CE0310.
dATP <=> dADP. dATP + Pyruvate <=> dADP + Phosphoenolpyruvate (R01138, EC 2.7.1.40). Catalysed by pyruvate kinase: pyk, CE2752.
dADP <=> dAMP. ATP + dAMP <=> ADP + dADP (R01547, EC 2.7.4.3). Catalysed by adenylate kinase: CE0565.
dAMP <=> Deoxyadenosine. dAMP + H2O <=> Deoxyadenosine + Orthophosphate (R02088, EC 3.1.3.5). Catalysed by 5'-nucleotidase: nuc2; 5'-nucleotidase: CE2150.
ATP <=> dATP. ATP + Formate <=> dATP + CO2 + H2O (R11634, EC 1.1.98.6). Catalysed by ribonucleoside-triphosphate reductase (formate): CE2363.
Methanesulfonic acid <=> Sulfite. Methanesulfonic acid + Reduced FMN + Oxygen <=> FMN + Sulfite + H2O + Formaldehyde (R10206, EC 1.14.14.34, 1.14.14.5). Catalysed by FMN reductase: CE1759.
Cob(I)yrinate a,c diamide <=> Adenosyl cobyrinate a,c diamide. Cob(I)yrinate a,c diamide + ATP <=> Adenosyl cobyrinate a,c diamide + Triphosphate (R05220, EC 2.5.1.17). Catalysed by cob(I)alamin adenosyltransferase: CE2444.
1-(5'-Phosphoribosyl)-5-amino-4-imidazolecarboxamide <=> 5-Amino-4-imidazolecarboxyamide. 1-(5'-Phosphoribosyl)-5-amino-4-imidazolecarboxamide + Diphosphate <=> 5-Amino-4-imidazolecarboxyamide + 5-Phospho-alpha-D-ribose 1-diphosphate (R04378, EC 2.4.2.7). Catalysed by adenine phosphoribosyltransferase: apt.
Inosine <=> Hypoxanthine. Inosine + H2O <=> Hypoxanthine + D-Ribose (R01770, EC 3.2.2.2). Catalysed by inosine/uridine nucleosidase: CE1482.
IMP <=> Hypoxanthine. IMP + Diphosphate <=> Hypoxanthine + 5-Phospho-alpha-D-ribose 1-diphosphate (R01132, EC 2.4.2.8). Catalysed by hypoxanthine phosphoribosyltransferase: CE2543.
IMP <=> GMP. IMP + Ammonia + NADP+ <=> GMP + NADPH + H+ (R01134, EC 1.7.1.7). Catalysed by GMP reductase: CE2530.
Dimethylallyl diphosphate <=> tRNA containing 6-isopentenyladenosine. Dimethylallyl diphosphate + tRNA adenine <=> Diphosphate + tRNA containing 6-isopentenyladenosine (R01122, EC 2.5.1.75). Catalysed by tRNA dimethylallyltransferase: CE1838.
3-Methyl-2-oxobutanoic acid <=> L-Valine. L-Valine + Pyruvate <=> 3-Methyl-2-oxobutanoic acid + L-Alanine (R01215, EC 2.6.1.66). Catalysed by alanine-synthesizing transaminase: CE2661.
D-Fructose 1-phosphate <=> Glycerone phosphate. D-Fructose 1-phosphate <=> Glycerone phosphate + D-Glyceraldehyde (R02568, EC 4.1.2.13). Catalysed by fructose-bisphosphate aldolase, class II: fda.
D-Fructose 1-phosphate <=> D-Fructose 1,6-bisphosphate. ATP + D-Fructose 1-phosphate <=> ADP + D-Fructose 1,6-bisphosphate (R13203, EC 2.7.1.56). Catalysed by 1-phosphofructokinase: CE1828.
D-Fructose <=> D-Fructose 1-phosphate. Protein N(pi)-phospho-L-histidine + D-Fructose <=> Protein histidine + D-Fructose 1-phosphate (R03232, EC 2.7.1.202). Catalysed by fructose PTS system EIIBC or EIIC component: CE1829.
beta-D-Glucose <=> beta-D-Glucose 6-phosphate. ATP + beta-D-Glucose <=> ADP + beta-D-Glucose 6-phosphate (R01600, EC 2.7.1.2). Catalysed by glucokinase: glk.
beta-D-Glucose <=> beta-D-Glucose 6-phosphate. Polyphosphate + beta-D-Glucose <=> Polyphosphate + beta-D-Glucose 6-phosphate (R02187, EC 2.7.1.63). Catalysed by polyphosphate glucokinase: CE1803.
CTP <=> CMP. CTP + H2O <=> CMP + Diphosphate (R00515, EC 3.6.1.-). Catalysed by nucleoside triphosphate pyrophosphatase: CE0735.
CMP <=> Cytidine. CMP + H2O <=> Cytidine + Orthophosphate (R00511, EC 3.1.3.5). Catalysed by 5'-nucleotidase: nuc2; 5'-nucleotidase: CE2150.
Cytidine <=> Uridine. Cytidine + H2O <=> Uridine + Ammonia (R01878, EC 3.5.4.5). Catalysed by cytidine deaminase: CE0866.
Uridine <=> Uracil. Uridine + H2O <=> Uracil + D-Ribose (R01080, EC 3.2.2.3). Catalysed by inosine/uridine nucleosidase: CE1482.
Uracil <=> Cytosine. Cytosine + H2O <=> Uracil + Ammonia (R00974, EC 3.5.4.1). Catalysed by cytosine/creatinine deaminase: CE2849.
CDP <=> CMP. ATP + CMP <=> ADP + CDP (R00512, EC 2.7.4.25). Catalysed by CMP/dCMP kinase: CE1560.
dCTP <=> dUTP. dCTP + H2O <=> dUTP + Ammonia (R02325, EC 3.5.4.13). Catalysed by dCTP deaminase: CE2663.
dUDP <=> dUMP. ATP + dUMP <=> ADP + dUDP (R02098, EC 2.7.4.9). Catalysed by dTMP kinase: CE0768.
dUTP <=> UTP. UTP + Formate <=> dUTP + CO2 + H2O (R11635, EC 1.1.98.6). Catalysed by ribonucleoside-triphosphate reductase (formate): CE2363.
CTP <=> dCTP. CTP + Formate <=> dCTP + CO2 + H2O (R11636, EC 1.1.98.6). Catalysed by ribonucleoside-triphosphate reductase (formate): CE2363.
L-Serine <=> 5,10-Methylenetetrahydromethanopterin. L-Serine + 5,6,7,8-Tetrahydromethanopterin <=> 5,10-Methylenetetrahydromethanopterin + Glycine + H2O (R09099, EC 2.1.2.1). Catalysed by glycine hydroxymethyltransferase: glyA.
Chitobiose <=> N-Acetyl-D-glucosamine. Chitobiose + H2O <=> 2 N-Acetyl-D-glucosamine (R00022, EC 3.2.1.52). Catalysed by beta-N-acetylhexosaminidase: CE2670.
Uroporphyrinogen I <=> Coproporphyrinogen I. Uroporphyrinogen I <=> Coproporphyrinogen I + 4 CO2 (R04972, EC 4.1.1.37). Catalysed by uroporphyrinogen decarboxylase: CE0458.
Protoporphyrin <=> Magnesium protoporphyrin. ATP + Protoporphyrin + Magnesium cation + H2O <=> ADP + Orthophosphate + Magnesium protoporphyrin + 2 H+ (R03877, EC 6.6.1.1). Catalysed by magnesium chelatase subunit I: CE1105, CE1891.
Heme <=> Heme O. Heme + H2O + trans,trans-Farnesyl diphosphate <=> Heme O + Diphosphate (R07411, EC 2.5.1.141). Catalysed by heme o synthase: CE1693.
Heme O <=> Heme A. Heme O + H2O + 2 Acceptor <=> Heme A + 2 Reduced acceptor (R07412, EC 1.17.99.9). Catalysed by heme a synthase: CE1691.
Hydroxyproline <=> L-1-Pyrroline-3-hydroxy-5-carboxylate. Hydroxyproline + NAD+ <=> L-1-Pyrroline-3-hydroxy-5-carboxylate + NADH + H+ (R03291, EC 1.5.1.2). Catalysed by pyrroline-5-carboxylate reductase: proC.
Hydroxyproline <=> L-1-Pyrroline-3-hydroxy-5-carboxylate. Hydroxyproline + NADP+ <=> L-1-Pyrroline-3-hydroxy-5-carboxylate + NADPH + H+ (R03293, EC 1.5.1.2). Catalysed by pyrroline-5-carboxylate reductase: proC.
alpha-D-Ribose 1-phosphate <=> D-Ribose 5-phosphate (R01057, EC 5.4.2.2). Catalysed by phosphoglucomutase: CE2433.
UMP <=> UTP. UTP + H2O <=> UMP + Diphosphate (R00662, EC 3.6.1.-). Catalysed by nucleoside triphosphate pyrophosphatase: CE0735.
UMP <=> Uridine. UMP + H2O <=> Uridine + Orthophosphate (R00963, EC 3.1.3.5). Catalysed by 5'-nucleotidase: nuc2; 5'-nucleotidase: CE2150.
UMP <=> Uracil. UMP + Diphosphate <=> Uracil + 5-Phospho-alpha-D-ribose 1-diphosphate (R00966, EC 2.4.2.9). Catalysed by uracil phosphoribosyltransferase: CE0704; pyrimidine operon attenuation protein / uracil phosphoribosyltransferase: CE1733.
Thiamin diphosphate <=> Thiamin monophosphate. Thiamin diphosphate + H2O <=> Thiamin monophosphate + Orthophosphate (R00615, EC 3.6.1.-). Catalysed by ribosome biogenesis GTPase / thiamine phosphate phosphatase: CE0778.
Thiamin diphosphate <=> Thiamin triphosphate. Thiamin diphosphate + ADP <=> Thiamin triphosphate + AMP (R11319, EC 2.7.4.3). Catalysed by adenylate kinase: CE0565.
Inositol 1-phosphate <=> myo-Inositol. Inositol 1-phosphate + H2O <=> myo-Inositol + Orthophosphate (R01185, EC 3.1.3.25). Catalysed by myo-inositol-1(or 4)-monophosphatase: CE1802, impA.
1-Phosphatidyl-D-myo-inositol <=> Phosphatidyl-myo-inositol monomannoside. GDP-D-mannose + 1-Phosphatidyl-D-myo-inositol <=> GDP + Phosphatidyl-myo-inositol monomannoside (R12038, EC 2.4.1.345). Catalysed by phosphatidyl-myo-inositol alpha-mannosyltransferase: CE1781.
Phosphatidyl-myo-inositol monomannoside <=> Triacylated phosphatidyl-myo-inositol monomannoside. Acyl-CoA + Phosphatidyl-myo-inositol monomannoside <=> CoA + Triacylated phosphatidyl-myo-inositol monomannoside (R12039, EC 2.3.1.265). Catalysed by phosphatidylinositol dimannoside acyltransferase: CE1782.
Triacylated phosphatidyl-myo-inositol monomannoside <=> Triacylated phosphatidyl-myo-inositol dimannoside. GDP-D-mannose + Triacylated phosphatidyl-myo-inositol monomannoside <=> GDP + Triacylated phosphatidyl-myo-inositol dimannoside (R12041, EC 2.4.1.346). Catalysed by phosphatidyl-myo-inositol dimannoside synthase: CE2079.
Phosphatidyl-myo-inositol monomannoside <=> Phosphatidyl-myo-inositol dimannoside. GDP-D-mannose + Phosphatidyl-myo-inositol monomannoside <=> GDP + Phosphatidyl-myo-inositol dimannoside (R12040, EC 2.4.1.346). Catalysed by phosphatidyl-myo-inositol dimannoside synthase: CE2079.
Phosphatidyl-myo-inositol dimannoside <=> Triacylated phosphatidyl-myo-inositol dimannoside. Acyl-CoA + Phosphatidyl-myo-inositol dimannoside <=> CoA + Triacylated phosphatidyl-myo-inositol dimannoside (R12042, EC 2.3.1.265). Catalysed by phosphatidylinositol dimannoside acyltransferase: CE1782.
4-Hydroxybenzoate <=> 3,4-Dihydroxybenzoate. 4-Hydroxybenzoate + Oxygen + NADPH + H+ <=> 3,4-Dihydroxybenzoate + NADP+ + H2O (R01298, EC 1.14.13.2). Catalysed by p-hydroxybenzoate 3-monooxygenase: CE1133.
2-Polyprenyl-6-methoxy-1,4-benzoquinone <=> 2-Polyprenyl-3-methyl-6-methoxy-1,4-benzoquinone. 2-Polyprenyl-6-methoxy-1,4-benzoquinone + S-Adenosyl-L-methionine <=> 2-Polyprenyl-3-methyl-6-methoxy-1,4-benzoquinone + S-Adenosyl-L-homocysteine (R08774). Catalysed by demethylmenaquinone methyltransferase / 2-methoxy-6-polyprenyl-1,4-benzoquinol methylase: CE0481.
Links Ubiquinol and Ubiquinone. 2 Ubiquinol + Oxygen + 4 H+ <=> 2 Ubiquinone + 2 H2O + 4 H+ (R11325, EC 7.1.1.7). Catalysed by cytochrome bd ubiquinol oxidase subunit I: CE1253; cytochrome bd ubiquinol oxidase subunit II: CE1252.
meso-2,6-Diaminoheptanedioate <=> UDP-N-acetylmuramoyl-L-alanyl-gamma-D-glutamyl-meso-2,6-diaminopimelate. ATP + UDP-N-acetylmuramoyl-L-alanyl-D-glutamate + meso-2,6-Diaminoheptanedioate <=> ADP + Orthophosphate + UDP-N-acetylmuramoyl-L-alanyl-gamma-D-glutamyl-meso-2,6-diaminopimelate (R02788, EC 6.3.2.13). Catalysed by UDP-N-acetylmuramoyl-L-alanyl-D-glutamate--2,6-diaminopimelate ligase: murE (CE2058).
UDP-N-acetylmuramoyl-L-alanyl-gamma-D-glutamyl-meso-2,6-diaminopimelate <=> UDP-N-acetylmuramoyl-L-alanyl-D-glutamyl-6-carboxy-L-lysyl-D-alanyl-D-alanine. ATP + UDP-N-acetylmuramoyl-L-alanyl-gamma-D-glutamyl-meso-2,6-diaminopimelate + D-Alanyl-D-alanine <=> ADP + Orthophosphate + UDP-N-acetylmuramoyl-L-alanyl-D-glutamyl-6-carboxy-L-lysyl-D-alanyl-D-alanine (R04617, EC 6.3.2.10). Catalysed by UDP-N-acetylmuramoyl-tripeptide--D-alanyl-D-alanine ligase: murF (CE2057).
UDP-N-acetylmuramoyl-L-alanyl-D-glutamyl-6-carboxy-L-lysyl-D-alanyl-D-alanine <=> Undecaprenyl-diphospho-N-acetylmuramoyl-L-alanyl-D-glutamyl-meso-2,6-diaminopimeloyl-D-alanyl-D-alanine. UDP-N-acetylmuramoyl-L-alanyl-D-glutamyl-6-carboxy-L-lysyl-D-alanyl-D-alanine + di-trans,poly-cis-Undecaprenyl phosphate <=> UMP + Undecaprenyl-diphospho-N-acetylmuramoyl-L-alanyl-D-glutamyl-meso-2,6-diaminopimeloyl-D-alanyl-D-alanine (R05630, EC 2.7.8.13). Catalysed by phospho-N-acetylmuramoyl-pentapeptide-transferase: CE2056.
Undecaprenyl-diphospho-N-acetylmuramoyl-L-alanyl-D-glutamyl-meso-2,6-diaminopimeloyl-D-alanyl-D-alanine <=> Undecaprenyl-diphospho-N-acetylmuramoyl-(N-acetylglucosamine)-L-alanyl-D-glutamyl-meso-2,6-diaminopimeloyl-D-alanyl-D-alanine. Undecaprenyl-diphospho-N-acetylmuramoyl-L-alanyl-D-glutamyl-meso-2,6-diaminopimeloyl-D-alanyl-D-alanine + UDP-N-acetyl-alpha-D-glucosamine <=> Undecaprenyl-diphospho-N-acetylmuramoyl-(N-acetylglucosamine)-L-alanyl-D-glutamyl-meso-2,6-diaminopimeloyl-D-alanyl-D-alanine + UDP (R05032, EC 2.4.1.227). Catalysed by UDP-N-acetylglucosamine--N-acetylmuramyl-(pentapeptide) pyrophosphoryl-undecaprenol N-acetylglucosamine transferase: murG (CE2053).
Sucrose <=> D-Glucose + D-Fructose. Sucrose + H2O <=> D-Fructose + D-Glucose (R00801, EC 3.2.1.26). Catalysed by beta-fructofuranosidase: CE1173.
UDP-glucose <=> alpha,alpha'-Trehalose 6-phosphate. UDP-glucose + alpha-D-Glucose 6-phosphate <=> UDP + alpha,alpha'-Trehalose 6-phosphate (R02737, EC 2.4.1.15). Catalysed by trehalose 6-phosphate synthase: CE2508.
alpha,alpha'-Trehalose 6-phosphate <=> alpha,alpha-Trehalose. alpha,alpha'-Trehalose 6-phosphate + H2O <=> alpha,alpha-Trehalose + Orthophosphate (R02778, EC 3.1.3.12). Catalysed by trehalose 6-phosphate phosphatase: CE2510.
Cellobiose <=> D-Glucose. Cellobiose + H2O <=> 2 D-Glucose (R00306, EC 3.2.1.21). Catalysed by beta-glucosidase: CE0329.
Cellodextrin <=> Cellobiose. Cellodextrin + (n-2) H2O <=> (n-2) D-Glucose + Cellobiose (R02887, EC 3.2.1.21). Catalysed by beta-glucosidase: CE0329.
beta-D-Glucoside <=> D-Glucose. beta-D-Glucoside + H2O <=> D-Glucose + ROH (R03527, EC 3.2.1.21). Catalysed by beta-glucosidase: CE0329.
D-Glucuronolactone <=> D-Glucarate. D-Glucuronolactone + NAD+ + 2 H2O <=> D-Glucarate + NADH + H+ (R02957, EC 1.2.1.3). Catalysed by aldehyde dehydrogenase (NAD+): CE0079, CE0555.
O-Succinyl-L-homoserine <=> 2-Oxobutanoate. O-Succinyl-L-homoserine + H2O <=> 2-Oxobutanoate + Succinate + Ammonia (R00999, EC 2.5.1.48). Catalysed by cystathionine gamma-synthase: metB.
O-Succinyl-L-homoserine <=> L-Homocysteine. O-Succinyl-L-homoserine + Hydrogen sulfide <=> L-Homocysteine + Succinate (R01288, EC 2.5.1.48). Catalysed by cystathionine gamma-synthase: metB.
Toluate <=> cis-1,2-Dihydroxy-4-methylcyclohexa-3,5-diene-1-carboxylate. Toluate + Oxygen + NADPH + H+ <=> cis-1,2-Dihydroxy-4-methylcyclohexa-3,5-diene-1-carboxylate + NADP+ (R05291, EC 1.14.12.-). Catalysed by benzoate/toluate 1,2-dioxygenase subunit alpha: CE2305; benzoate/toluate 1,2-dioxygenase subunit beta: CE2306; benzoate/toluate 1,2-dioxygenase reductase component: CE2307.
cis-1,2-Dihydroxy-4-methylcyclohexa-3,5-diene-1-carboxylate <=> 4-Methylcatechol. cis-1,2-Dihydroxy-4-methylcyclohexa-3,5-diene-1-carboxylate + NADP+ <=> 4-Methylcatechol + CO2 + NADPH + H+ (R05293, EC 1.3.1.67). Catalysed by dihydroxycyclohexadiene carboxylate dehydrogenase: CE2308.
Indole-3-acetaldehyde <=> Indole-3-acetate. Indole-3-acetaldehyde + NAD+ + H2O <=> Indole-3-acetate + NADH + H+ (R02678, EC 1.2.1.3). Catalysed by aldehyde dehydrogenase (NAD+): CE0079, CE0555.
Phenylacetyl-CoA <=> Phenylacetic acid. Phenylacetyl-CoA + H2O <=> Phenylacetic acid + CoA (R09840, EC 3.1.2.-). Catalysed by acyl-CoA thioesterase: CE0666.
3-Oxoadipate <=> 2-Maleylacetate. 3-Oxoadipate + NAD+ <=> 2-Maleylacetate + NADH + H+ (R02988, EC 1.3.1.32). Catalysed by maleylacetate reductase: CE2892.
3-Oxoadipate <=> 2-Maleylacetate. 3-Oxoadipate + NADP+ <=> 2-Maleylacetate + NADPH + H+ (R02989, EC 1.3.1.32). Catalysed by maleylacetate reductase: CE2892.
3-Hydroxyanthranilate <=> Cinnavalininate. 2 3-Hydroxyanthranilate + 4 Oxygen <=> Cinnavalininate + 2 Superoxide + 2 Hydrogen peroxide + 2 H+ (R02670, EC 1.11.1.6). Catalysed by catalase: CE0072, CE0224.
Nicotinate D-ribonucleotide <=> Nicotinate. Nicotinate D-ribonucleotide + Diphosphate + ADP + Orthophosphate <=> Nicotinate + 5-Phospho-alpha-D-ribose 1-diphosphate + ATP + H2O + H+ (R01724, EC 6.3.4.21). Catalysed by nicotinate phosphoribosyltransferase: CE2412.
Nicotinate <=> Nicotinamide. Nicotinamide + H2O <=> Nicotinate + Ammonia (R01268, EC 3.5.1.19). Catalysed by nicotinamidase/pyrazinamidase: CE2385.
Nicotinate D-ribonucleotide <=> Deamino-NAD+. Deamino-NAD+ + H2O <=> AMP + Nicotinate D-ribonucleotide (R03004, EC 3.6.1.22). Catalysed by NAD+ diphosphatase: CE0793.
Nicotinate D-ribonucleotide <=> Nicotinate D-ribonucleoside. Nicotinate D-ribonucleotide + H2O <=> Nicotinate D-ribonucleoside + Orthophosphate (R03346, EC 3.1.3.5). Catalysed by 5'-nucleotidase: nuc2; 5'-nucleotidase: CE2150.
NAD+ <=> NADP+. ATP + NAD+ <=> ADP + NADP+ (R00104, EC 2.7.1.23). Catalysed by NAD+ kinase: CE1547.
NAD+ <=> Nicotinamide. NAD+ + Histone N6-acetyl-L-lysine + H2O <=> Nicotinamide + Histone-L-lysine + O-Acetyl-ADP-ribose + H+ (R10633, EC 2.3.1.286). Catalysed by NAD-dependent protein deacetylase/lipoamidase: CE0653.
NAD+ <=> Nicotinamide. NAD+ + Protein N6-acetyl-L-lysine + H2O <=> Nicotinamide + Protein lysine + O-Acetyl-ADP-ribose + H+ (R10634, EC 2.3.1.286). Catalysed by NAD-dependent protein deacetylase/lipoamidase: CE0653.
dGDP <=> dGTP. dGTP + Pyruvate <=> dGDP + Phosphoenolpyruvate (R01858, EC 2.7.1.40). Catalysed by pyruvate kinase: pyk, CE2752.
dGDP <=> dGMP. ATP + dGMP <=> ADP + dGDP (R02090, EC 2.7.4.8). Catalysed by guanylate kinase: CE1726.
dCDP <=> dCMP. ATP + dCMP <=> ADP + dCDP (R01665, EC 2.7.4.25). Catalysed by CMP/dCMP kinase: CE1560.
L-Alanine <=> D-Alanine (R00401, EC 5.1.1.1). Catalysed by alanine racemase: alr (CE0593).
(1R,6S)-1,6-Dihydroxycyclohexa-2,4-diene-1-carboxylate <=> Benzoate. Benzoate + NADPH + H+ + Oxygen <=> (1R,6S)-1,6-Dihydroxycyclohexa-2,4-diene-1-carboxylate + NADP+ (R05622, EC 1.14.12.10). Catalysed by benzoate/toluate 1,2-dioxygenase subunit alpha: CE2305; benzoate/toluate 1,2-dioxygenase subunit beta: CE2306; benzoate/toluate 1,2-dioxygenase reductase component: CE2307.
2,3-Dihydroxytoluene <=> 2-Hydroxy-6-keto-2,4-heptadienoate. 2,3-Dihydroxytoluene + Oxygen <=> 2-Hydroxy-6-keto-2,4-heptadienoate (R04089, EC 1.13.11.2). Catalysed by catechol 2,3-dioxygenase: CE1988.
Indole <=> L-Tryptophan. L-Serine + Indole <=> L-Tryptophan + H2O (R00674, EC 4.2.1.20). Catalysed by tryptophan synthase alpha chain: trpA; tryptophan synthase beta chain: trpB, CE2880.
3-Dehydroshikimate <=> Shikimate. Shikimate + NAD+ <=> 3-Dehydroshikimate + NADH + H+ (R06847, EC 1.1.1.24). Catalysed by quinate/shikimate dehydrogenase (NAD+): aroE (CE0443).
Pyridoxamine phosphate <=> Pyridoxamine. ATP + Pyridoxamine <=> ADP + Pyridoxamine phosphate (R02493, EC 2.7.1.35). Catalysed by pyridoxine kinase: CE0975, CE2917.
D-Gluconic acid <=> 6-Phospho-D-gluconate. ATP + D-Gluconic acid <=> ADP + 6-Phospho-D-gluconate (R01737, EC 2.7.1.12). Catalysed by gluconokinase: CE2384; gluconokinase: CE2840.
O-Phospho-L-serine <=> L-Cysteine. O-Phospho-L-serine + Hydrogen sulfide <=> L-Cysteine + Orthophosphate (R07274, EC 2.5.1.47). Catalysed by cysteine synthase: CE2446.
dTTP <=> dTMP. dTTP + H2O <=> dTMP + Diphosphate (R11323, EC 3.6.1.-). Catalysed by nucleoside triphosphate pyrophosphatase: CE0735.

The pathway described above: Metabolic pathways - Corynebacterium efficiens
KEGG pathway cef01100
